Path2Models BMID000000142396: Lysine degradation
Organism: Mycobacterium tuberculosis UT205
5 reactions and 37 genes.
The model assigns no subsystems; reactions are grouped by the KEGG pathway of their KEGG reaction, so a group may be only a fragment of its pathway. Arrows are two-way because the pipeline did not curate directions.

1. (S)-3-Hydroxybutanoyl-CoA:NAD+ oxidoreductase (MNXR2899_i), EC 1.1.1.157, 1.1.1.211, 1.1.1.35
   H(+) + NADH(2-) + acetoacetyl-CoA(4-) <=> (S)-3-hydroxybutanoyl-CoA(4-) + NAD(+)  (intracellular)
   Genes: UDA_0860 or UDA_0468 or UDA_1715

2. (S)-3-Hydroxybutanoyl-CoA hydro-lyase (MNXR1863_i), EC 4.2.1.-, 4.2.1.116, 4.2.1.17, 4.2.1.55
   H2O + crotonoyl-CoA(4-) <=> (S)-3-hydroxybutanoyl-CoA(4-)  (intracellular)
   Genes: UDA_0222 or UDA_0456c or UDA_0632c or UDA_0673 or UDA_0675 or UDA_0860 or UDA_0905 or UDA_0971c or UDA_1070c or UDA_1071c or UDA_1141c or UDA_1142c or UDA_1472 or UDA_1935c or UDA_2486 or UDA_2679 or UDA_2831 or UDA_3039c or UDA_3373 or UDA_3374 or UDA_3516 or UDA_3550 or UDA_3774

3. Acetyl-CoA:acetyl-CoA C-acetyltransferase (MNXR341_i), EC 2.3.1.16, 2.3.1.9
   CoA + acetoacetyl-CoA(4-) <=> 2 acetyl-CoA(4-)  (intracellular)
   Genes: UDA_0243 or UDA_0859 or UDA_0914c or UDA_1074c or UDA_1135A or UDA_1323 or UDA_1867 or UDA_3523 or UDA_3546 or UDA_3556c

4. Glutaryl-CoA:(acceptor) 2,3-oxidoreductase (decarboxylating) (MNXR58248_i), EC 1.3.8.6, 1.3.99.7
   CO(2) + crotonoyl-CoA(4-) + a reduced electron-transfer flavoprotein <=> Electron-transferring flavoprotein + glutaryl-CoA(5-)  (intracellular)
   Genes: UDA_0400c

5. Glutaryl-CoA:dihydrolipoamide S-succinyltransferase (MNXR15077_i), EC 2.3.1.61
   dihydrolipoylprotein + glutaryl-CoA(5-) <=> CoA + [Dihydrolipoyllysine-residue succinyltransferase] S-glutaryldihydrolipoyllysine  (intracellular)
   Genes: UDA_2215